iJSPpropionicus (Fxe/biomodels): Fatty acid synthesis
Organism: an organism or community that the file does not name
8 reactions and 2 genes.
The model file names no subsystems; reactions are grouped by the subsystem or pathway that their identifiers have in BiGG, VMH, KEGG or MetaCyc, so a group may be only a fragment of its pathway.

reaction | equation | compartment | EC | gene rule | PMID
2-Methylprop-2-enoyl-CoA (2-Methylbut-2-enoyl-CoA) | Trans-2-Methylbut-2-enoyl-CoA + H2O <=> (S)-3-Hydroxy-2-methylbutyryl-CoA | several | - | Ppro_0310 | -
fatty-acid--CoA ligase (hexadecanoate) | ATP C10H12N5O13P3 + CoA + Hexadecanoate (n-C16:0) => AMP C10H12N5O7P + Palmitoyl-CoA (n-C16:0CoA) + Diphosphate | several | - | Ppro_0635 | -
fatty-acid--CoA ligase (octadecanoate) | ATP C10H12N5O13P3 + CoA + Octadecanoate (n-C18:0) => AMP C10H12N5O7P + Diphosphate + Stearyl CoA n C180CoA C39H66N7O17P3S | several | - | Ppro_0635 | -
fatty-acid--CoA ligase (octadecenoate) | ATP C10H12N5O13P3 + CoA + Octadecenoate (n-C18:1) => AMP C10H12N5O7P + Octadecenoyl-CoA (n-C18:1CoA) + Diphosphate | several | - | Ppro_0635 | -
b-ketoacyl synthetase (Iso-C14:0) | 14 H+ + Isobutyryl-CoA + 5 Malonyl CoA C24H33N7O19P3S + 10 NADPH => 5 CO2 + 6 CoA + Fatty acid (Iso-C14:0) + 4 H2O + 10 NADP+ | several | 2.3.1.41 | - | -
b-ketoacyl synthetase (Iso-C15:0) | 14 H+ + Isovaleryl-CoA + 5 Malonyl CoA C24H33N7O19P3S + 10 NADPH => 5 CO2 + 6 CoA + Fatty acid (Iso-C15:0) + 4 H2O + 10 NADP+ | several | 2.3.1.41 | - | -
b-ketoacyl synthetase (Anteiso-C15:0) | 2-Methylbutanoyl-CoA + 14 H+ + 5 Malonyl CoA C24H33N7O19P3S + 10 NADPH => 5 CO2 + 6 CoA + Fatty acid (Anteiso-C15:0) + 4 H2O + 10 NADP+ | several | 2.3.1.41 | - | -
b-ketoacyl synthetase (Iso-C17:1) | 16 H+ + Isovaleryl-CoA + 6 Malonyl CoA C24H33N7O19P3S + 11 NADPH => 6 CO2 + 7 CoA + Fatty acid (Iso-C17:1) + 5 H2O + 11 NADP+ | several | 2.3.1.41 | - | -